Transport in an organism or community that the file does not name (part 3 of 4)
Subsystem of model_updatedBiggDatabase (BioSystemsUM/bit-analysis), a genome-scale metabolic model of an organism or community that the file does not name. It holds 665 reactions and 52 genes.
The model file names no subsystems; reactions are grouped by the subsystem or pathway that their identifiers have in BiGG, VMH, KEGG or MetaCyc, so a group may be only a fragment of its pathway.

- LPS1 3 19 ST e Periplasmic lipopolysaccharide group O:1 3 19 with a short O antigen polysaccharide [extracellular space] → LPS1_3_19_ST_e_Periplasmic lipopolysaccharide group O:1 3 19 with a short O antigen polysaccharide_C260H447N2O166P4 [outside]. LPS1 3 19 ST e⇌, no gene assigned.
- atp c ATP C10H12N5O13P3 [cytosol] + h2o c H2O H2O [cytosol] + ile L p L-Isoleucine [periplasm] → pi c Phosphate [cytosol] + adp c ADP C10H12N5O10P2 [cytosol] + h c H+ [cytosol] + ile L c L-Isoleucine [cytosol]. atp c+h2o c+ile L p→adp c+h c+ile L c+pi c, no gene assigned.
- 23ccmp e 2',3'-Cyclic CMP [extracellular space] → 23ccmp_e_2',3'-Cyclic CMP_C9H11N3O7P [outside]. 23ccmp_e⇌, no gene assigned.
- gbbtn c Gamma-butyrobetaine [cytosol] + crn p L-Carnitine [periplasm] → gbbtn p Gamma-butyrobetaine [periplasm] + crn c L-Carnitine [cytosol]. gbbtn c+crn p→crn c+gbbtn p, encoded by NP_215432.
- LPS59 L e Periplasmic lipopolysaccharide group O:59 with a long O antigen polysaccharide [extracellular space] → LPS59__L_e_Periplasmic lipopolysaccharide group O:59 with a long O antigen polysaccharide_C870H1542N52O571P4 [outside]. LPS59 L e⇌, no gene assigned.
- 2aeppn e 2 Aminoethyl phosphonate [extracellular space] + atp c ATP C10H12N5O13P3 [cytosol] + h2o c H2O H2O [cytosol] → pi c Phosphate [cytosol] + adp c ADP C10H12N5O10P2 [cytosol] + h c H+ [cytosol] + 2aeppn c 2 Aminoethyl phosphonate [cytosol]. atp c+h2o c+2aeppn e→adp c+h c+pi c+2aeppn c, no gene assigned.
- dimp e DIMP C10H12N4O7P [extracellular space] → dimp_e_DIMP C10H12N4O7P_C10H11N4O7P [outside]. dimp_e⇌, no gene assigned.
- pac e Phenylacetic acid [extracellular space] → pac_e_Phenylacetic acid_C8H7O2 [outside]. pac_e⇌, no gene assigned.
- btd_RR_c_ R R 2 3 Butanediol C4H10O2 [cytosol] ⇌ btd_RR_e_ R R 2 3 Butanediol C4H10O2 [extracellular space]. btd RR c⇌btd RR e, no gene assigned.
- pa161 c 1,2-dihexadec-9-enoyl-sn-glycerol 3-phosphate [cytosol] + atp c ATP C10H12N5O13P3 [cytosol] + h2o c H2O H2O [cytosol] → pi c Phosphate [cytosol] + adp c ADP C10H12N5O10P2 [cytosol] + h c H+ [cytosol] + pa161 p 1,2-dihexadec-9-enoyl-sn-glycerol 3-phosphate [periplasm]. atp c+h2o c+pa161 c→adp c+h c+pi c+pa161 p, encoded by NP_215789.
- orn L e L Ornithine C5H13N2O2 [extracellular space] → orn__L_e_L Ornithine C5H13N2O2_C5H13N2O2 [outside]. orn L e⇌, no gene assigned. Closed in the default model.
- LPS45 L e Periplasmic lipopolysaccharide group O:45 with a long O antigen polysaccharide [extracellular space] → LPS45__L_e_Periplasmic lipopolysaccharide group O:45 with a long O antigen polysaccharide_C1120H1942N27O821P4 [outside]. LPS45 L e⇌, no gene assigned.
- feroxG p Ferrioxamine-G [periplasm] ⇌ feroxG c Ferrioxamine-G [cytosol]. feroxG p⇌feroxG c, no gene assigned.
- LPS66 ST e Extracellular lipopolysaccharide group O:66 with a short O antigen polysaccharide [extracellular space] → LPS66_ST_e_Extracellular lipopolysaccharide group O:66 with a short O antigen polysaccharide_C340H597N12O221P4 [outside]. LPS66 ST e⇌, no gene assigned.
- LPS41 L e Periplasmic lipopolysaccharide group O:41 with a very long O antigen polysaccharide [extracellular space] → LPS41__L_e_Periplasmic lipopolysaccharide group O:41 with a very long O antigen polysaccharide_C870H1542N52O571P4 [outside]. LPS41 L e⇌, no gene assigned.
- 4hoxpac e 4 Hydroxyphenylacetic acid C8H8O3 [extracellular space] → 4hoxpac_e_4 Hydroxyphenylacetic acid C8H8O3_C8H8O3 [outside]. 4hoxpac_e⇌, no gene assigned.
- cd2 c Cadmium [cytosol] + atp c ATP C10H12N5O13P3 [cytosol] + h2o c H2O H2O [cytosol] → pi c Phosphate [cytosol] + adp c ADP C10H12N5O10P2 [cytosol] + cd2 p Cadmium [periplasm] + h c H+ [cytosol]. atp c+cd2 c+h2o c→adp c+h c+pi c+cd2 p (EC 3.6.3.3, 3.6.3.46), encoded by NP_217787 or NP_215484 or NP_214617 or NP_214606.
- maltpt p Maltopentaose [periplasm] + atp c ATP C10H12N5O13P3 [cytosol] + h2o c H2O H2O [cytosol] → pi c Phosphate [cytosol] + adp c ADP C10H12N5O10P2 [cytosol] + h c H+ [cytosol] + maltpt c Maltopentaose [cytosol]. atp c+h2o c+maltpt p→adp c+h c+maltpt c+pi c, no gene assigned.
- taur e Taurine C2H7NO3S [extracellular space] → taur_e_Taurine C2H7NO3S_C2H7NO3S [outside]. taur_e⇌, no gene assigned.
- actn R e R Acetoin C4H8O2 [extracellular space] → actn__R_e_ R Acetoin C4H8O2_C4H8O2 [outside]. actn R e⇌, no gene assigned.
- 2aeppn e 2 Aminoethyl phosphonate [extracellular space] → 2aeppn_e_2 Aminoethyl phosphonate_C2H7NO3P [outside]. 2aeppn_e⇌, no gene assigned.
- LPS3 10 VL e Extracellular lipopolysaccharide group O:3 10 with a very long O antigen polysaccharide [extracellular space] → LPS3_10_VL_e_Extracellular lipopolysaccharide group O:3 10 with a very long O antigen polysaccharide_C2170H3592N2O1596P4 [outside]. LPS3 10 VL e⇌, no gene assigned.
- acmana e N-Acetyl-D-mannosamine [extracellular space] + pep c Phosphoenolpyruvate [cytosol] → acmanap c N-Acetyl-D-mannosamine 6-phosphate [cytosol] + pyr c Pyruvate [cytosol]. pep c+acmana e→acmanap c+pyr c, no gene assigned.
- tmao e Trimethylamine N-oxide [extracellular space] → tmao_e_Trimethylamine N-oxide_C3H9NO [outside]. tmao_e⇌, no gene assigned.
- LPS28ab VL e Extracellular lipopolysaccharide group O:28ab with a very long O antigen polysaccharide [extracellular space] → LPS28ab_VL_e_Extracellular lipopolysaccharide group O:28ab with a very long O antigen polysaccharide_C5070H8492N702O3896P204 [outside]. LPS28ab VL e⇌, no gene assigned.
- rnam e N Ribosylnicotinamide C11H15N2O5 [extracellular space] → rnam p N Ribosylnicotinamide C11H15N2O5 [periplasm]. rnam e→rnam p, no gene assigned.
- LPS8 L e Extracellular lipopolysaccharide group O:8 with a long O antigen polysaccharide [extracellular space] → LPS8__L_e_Extracellular lipopolysaccharide group O:8 with a long O antigen polysaccharide_C970H1692N2O671P4 [outside]. LPS8 L e⇌, no gene assigned.
- pg181 c Phosphatidylglycerol (dioctadec-11-enoyl, n-C18:1) [cytosol] + atp c ATP C10H12N5O13P3 [cytosol] + h2o c H2O H2O [cytosol] → pi c Phosphate [cytosol] + adp c ADP C10H12N5O10P2 [cytosol] + h c H+ [cytosol] + pg181 p Phosphatidylglycerol (dioctadec-11-enoyl, n-C18:1) [periplasm]. atp c+h2o c+pg181 c→adp c+h c+pi c+pg181 p, encoded by NP_215789.
- his L p L-Histidine [periplasm] + atp c ATP C10H12N5O13P3 [cytosol] + h2o c H2O H2O [cytosol] → pi c Phosphate [cytosol] + adp c ADP C10H12N5O10P2 [cytosol] + h c H+ [cytosol] + his L c L-Histidine [cytosol]. atp c+h2o c+his L p→adp c+h c+his L c+pi c (EC 3.6.3.21), no gene assigned.
- pe140 c Phosphatidylethanolamine (ditetradecanoyl, n-C14:0) [cytosol] + atp c ATP C10H12N5O13P3 [cytosol] + h2o c H2O H2O [cytosol] → pi c Phosphate [cytosol] + adp c ADP C10H12N5O10P2 [cytosol] + h c H+ [cytosol] + pe140 p Phosphatidylethanolamine (ditetradecanoyl, n-C14:0) [periplasm]. atp c+h2o c+pe140 c→adp c+h c+pi c+pe140 p, encoded by NP_215789.
- glu L e L-Glutamate [extracellular space] + atp c ATP C10H12N5O13P3 [cytosol] + h2o c H2O H2O [cytosol] → pi c Phosphate [cytosol] + adp c ADP C10H12N5O10P2 [cytosol] + h c H+ [cytosol] + glu L c L-Glutamate [cytosol]. atp c+h2o c+glu L e→adp c+glu L c+h c+pi c (EC 3.6.3.21), no gene assigned.
- eca4colipamin_p_Enterobacterial-common-antigen-x4-minimal core-oligosaccharide-lipid-A [periplasm] → eca4colipamin_e_Enterobacterial-common-antigen-x4-minimal core-oligosaccharide-lipid-A [extracellular space]. eca4colipamin p→eca4colipamin e, no gene assigned.
- acgam1p e N-Acetyl-D-glucosamine 1-phosphate [extracellular space] → acgam1p_e_N-Acetyl-D-glucosamine 1-phosphate_C8H14NO9P [outside]. acgam1p_e⇌, no gene assigned.
- malt e Maltose C12H22O11 [extracellular space] → malt_e_Maltose C12H22O11_C12H22O11 [outside]. malt_e⇌, no gene assigned.
- gal bD e Beta D-Galactose [extracellular space] → gal_bD_e_Beta D-Galactose_C6H12O6 [outside]. gal bD e⇌, no gene assigned.
- ttdcea e Tetradecenoate (n-C14:1) [extracellular space] → ttdcea_e_Tetradecenoate (n-C14:1)_C14H25O2 [outside]. ttdcea_e⇌, no gene assigned.
- maltttr p Maltotetraose [periplasm] + atp c ATP C10H12N5O13P3 [cytosol] + h2o c H2O H2O [cytosol] → maltttr c Maltotetraose [cytosol] + pi c Phosphate [cytosol] + adp c ADP C10H12N5O10P2 [cytosol] + h c H+ [cytosol]. atp c+h2o c+maltttr p→adp c+h c+maltttr c+pi c, no gene assigned.
- colipap p Core oligosaccharide lipid A diphosphate [periplasm] + atp c ATP C10H12N5O13P3 [cytosol] + h2o c H2O H2O [cytosol] → pi c Phosphate [cytosol] + adp c ADP C10H12N5O10P2 [cytosol] + h c H+ [cytosol] + colipap e Core oligosaccharide lipid A diphosphate [extracellular space]. atp c+h2o c+colipap p→adp c+h c+pi c+colipap e, no gene assigned.
- colipap e Core oligosaccharide lipid A diphosphate [extracellular space] → colipap_e_Core oligosaccharide lipid A diphosphate_C176H303N2O103P5 [outside]. colipap_e⇌, no gene assigned.
- LPS8 ST e Extracellular lipopolysaccharide group O:8 with a short O antigen polysaccharide [extracellular space] → LPS8_ST_e_Extracellular lipopolysaccharide group O:8 with a short O antigen polysaccharide_C330H572N2O211P4 [outside]. LPS8 ST e⇌, no gene assigned.
- LPS53 VL e Extracellular lipopolysaccharide group O:53 with a short O antigen polysaccharide [extracellular space] → LPS53_VL_e_Extracellular lipopolysaccharide group O:53 with a short O antigen polysaccharide_C2970H5292N202O1996P4 [outside]. LPS53 VL e⇌, no gene assigned.
- atp c ATP C10H12N5O13P3 [cytosol] + h2o c H2O H2O [cytosol] + spmd p Spermidine [periplasm] → pi c Phosphate [cytosol] + adp c ADP C10H12N5O10P2 [cytosol] + h c H+ [cytosol] + spmd c Spermidine [cytosol]. atp c+h2o c+spmd p→adp c+h c+pi c+spmd c (EC 3.6.3.31), no gene assigned.
- g1p e D-Glucose 1-phosphate [extracellular space] → g1p_e_D-Glucose 1-phosphate_C6H11O9P [outside]. g1p_e⇌, no gene assigned.
- o2s e Superoxide anion [extracellular space] → o2s_e_Superoxide anion_O2 [outside]. o2s_e⇌, no gene assigned.
- ddca e Dodecanoate (n-C12:0) [extracellular space] → ddca_e_Dodecanoate (n-C12:0)_C12H23O2 [outside]. ddca_e⇌, no gene assigned.
- LPS63 L e Periplasmic lipopolysaccharide group O:63 with a long O antigen polysaccharide [extracellular space] → LPS63__L_e_Periplasmic lipopolysaccharide group O:63 with a long O antigen polysaccharide_C1070H1892N77O696P4 [outside]. LPS63 L e⇌, no gene assigned.
- glc D p D-Glucose [periplasm] + atp c ATP C10H12N5O13P3 [cytosol] + h2o c H2O H2O [cytosol] → pi c Phosphate [cytosol] + adp c ADP C10H12N5O10P2 [cytosol] + h c H+ [cytosol] + glc D c D-Glucose [cytosol]. atp c+h2o c+glc D p→adp c+glc D c+h c+pi c (EC 3.6.3.17), no gene assigned.
- tcb e Tricarballylate [extracellular space] → tcb p Tricarballylate [periplasm]. tcb e→tcb p, no gene assigned.
- LPS56 L p Periplasmic lipopolysaccharide group O:56 with a long O antigen polysaccharide [periplasm] → LPS56__L_p_Periplasmic lipopolysaccharide group O:56 with a long O antigen polysaccharide_C920H1667N77O521P4 [outside]. LPS56 L p⇌, no gene assigned.
- lipidA core e p 2 3 2'3' Tetrakis beta hydroxymyristoyl D glucosaminyl 1 6 beta D glucosamine 1 4' bisphosphate C68H126N2O23P2 [periplasm] → lipidA_core_e_p_2 3 2'3' Tetrakis beta hydroxymyristoyl D glucosaminyl 1 6 beta D glucosamine 1 4' bisphosphate C68H126N2O23P2_C68H126N2O23P2 [outside]. lipidA core e p⇌, no gene assigned.
- atp c ATP C10H12N5O13P3 [cytosol] + h2o c H2O H2O [cytosol] + mobd p Molybdate [periplasm] → pi c Phosphate [cytosol] + adp c ADP C10H12N5O10P2 [cytosol] + h c H+ [cytosol] + mobd c Molybdate [cytosol]. atp c+h2o c+mobd p→adp c+h c+mobd c+pi c (EC 3.6.3.29), no gene assigned.
- gcald e Glycolaldehyde [extracellular space] ⇌ gcald c Glycolaldehyde [cytosol]. gcald e⇌gcald c, no gene assigned.
- gua p Guanine [periplasm] ⇌ gua c Guanine [cytosol]. gua p⇌gua c, no gene assigned.
- dcmp e DCMP C9H12N3O7P [extracellular space] → dcmp_e_DCMP C9H12N3O7P_C9H12N3O7P [outside]. dcmp_e⇌, no gene assigned.
- ethso3 p Ethanesulfonate [periplasm] + atp c ATP C10H12N5O13P3 [cytosol] + h2o c H2O H2O [cytosol] → ethso3 c Ethanesulfonate [cytosol] + pi c Phosphate [cytosol] + adp c ADP C10H12N5O10P2 [cytosol] + h c H+ [cytosol]. atp c+h2o c+ethso3 p→adp c+ethso3 c+h c+pi c, no gene assigned.
- LPS60 ST e Periplasmic lipopolysaccharide group O:60 with a short O antigen polysaccharide [extracellular space] → LPS60_ST_e_Periplasmic lipopolysaccharide group O:60 with a short O antigen polysaccharide_C305H537N12O191P4 [outside]. LPS60 ST e⇌, no gene assigned.
- 4abz e 4-Aminobenzoate [extracellular space] → 4abz c 4-Aminobenzoate [cytosol]. 4abz c←4abz e, no gene assigned.
- 12dgr160 p 1,2-Diacyl-sn-glycerol (dihexadecanoyl, n-C16:0) [periplasm] → 12dgr160 c 1,2-Diacyl-sn-glycerol (dihexadecanoyl, n-C16:0) [cytosol]. 12dgr160 p→12dgr160 c, no gene assigned.
- colipa c Core oligosaccharide lipid A [cytosol] + atp c ATP C10H12N5O13P3 [cytosol] + h2o c H2O H2O [cytosol] → pi c Phosphate [cytosol] + adp c ADP C10H12N5O10P2 [cytosol] + h c H+ [cytosol] + colipa p Core oligosaccharide lipid A [periplasm]. atp c+colipa c+h2o c→adp c+h c+pi c+colipa p, encoded by NP_215789.
- colipa p Core oligosaccharide lipid A [periplasm] → colipa e Core oligosaccharide lipid A [extracellular space]. colipa p→colipa e, no gene assigned.
- colipa e Core oligosaccharide lipid A [extracellular space] → colipa_e_Core oligosaccharide lipid A_C176H303N2O100P4 [outside]. colipa_e⇌, no gene assigned.
- colipa p Core oligosaccharide lipid A [periplasm] + atp c ATP C10H12N5O13P3 [cytosol] + h2o c H2O H2O [cytosol] → pi c Phosphate [cytosol] + adp c ADP C10H12N5O10P2 [cytosol] + colipa e Core oligosaccharide lipid A [extracellular space] + h c H+ [cytosol]. atp c+h2o c+colipa p→adp c+h c+pi c+colipa e, no gene assigned.
- LPS60 L e Extracellular lipopolysaccharide group O:60 with a long O antigen polysaccharide [extracellular space] → LPS60__L_e_Extracellular lipopolysaccharide group O:60 with a long O antigen polysaccharide_C845H1517N52O571P4 [outside]. LPS60 L e⇌, no gene assigned.
- gtp e GTP C10H12N5O14P3 [extracellular space] → gtp_e_GTP C10H12N5O14P3_C10H12N5O14P3 [outside]. gtp_e⇌, no gene assigned.
- enlipa p Phosphoethanolamine KDO(2)-lipid (A) [periplasm] → enlipa e Phosphoethanolamine KDO(2)-lipid (A) [extracellular space]. enlipa p→enlipa e, no gene assigned.
- thymd e Thymidine C10H14N2O5 [extracellular space] → thymd_e_Thymidine C10H14N2O5_C10H14N2O5 [outside]. thymd_e⇌, no gene assigned.
- fe3dhbzs e Ferric 2,3-dihydroxybenzoylserine [extracellular space] → fe3dhbzs_e_Ferric 2,3-dihydroxybenzoylserine_C10H10NO6Fe [outside]. fe3dhbzs_e⇌, no gene assigned.
- LPS50 VL e Periplasmic lipopolysaccharide group O:50 with a very long O antigen polysaccharide [extracellular space] → LPS50_VL_e_Periplasmic lipopolysaccharide group O:50 with a very long O antigen polysaccharide_C3570H6392N202O2396P4 [outside]. LPS50 VL e⇌, no gene assigned.
- rib D e D-Ribose [extracellular space] + atp c ATP C10H12N5O13P3 [cytosol] + h2o c H2O H2O [cytosol] → pi c Phosphate [cytosol] + adp c ADP C10H12N5O10P2 [cytosol] + h c H+ [cytosol] + rib D c D-Ribose [cytosol]. atp c+h2o c+rib D e→adp c+h c+pi c+rib D c (EC 3.6.3.17), no gene assigned.
- 3amp e 3 AMP C10H12N5O7P [extracellular space] → 3amp_e_3 AMP C10H12N5O7P_C10H12N5O7P [outside]. 3amp_e⇌, no gene assigned.
- LPS16 VL e Extracellular lipopolysaccharide group O:16 with a very long O antigen polysaccharide [extracellular space] → LPS16_VL_e_Extracellular lipopolysaccharide group O:16 with a very long O antigen polysaccharide_C3570H6392N202O2396P4 [outside]. LPS16 VL e⇌, no gene assigned.
- 3hoxpac e 3 Hydroxyphenylacetic acid C8H8O3 [extracellular space] → 3hoxpac_e_3 Hydroxyphenylacetic acid C8H8O3_C8H8O3 [outside]. 3hoxpac_e⇌, no gene assigned.
- o2 e O2 O2 [extracellular space] ⇌ o2 c O2 O2 [cytosol]. o2 e⇌o2 c, no gene assigned.
- hdcea e Hexadecenoate (n-C16:1) [extracellular space] → hdcea_e_Hexadecenoate (n-C16:1)_C16H29O2 [outside]. hdcea_e⇌, no gene assigned.
- glyclt e Glycolate C2H3O3 [extracellular space] → glyclt_e_Glycolate C2H3O3_C2H3O3 [outside]. glyclt_e⇌, no gene assigned.
- imp e IMP C10H11N4O8P [extracellular space] → imp_e_IMP C10H11N4O8P_C10H11N4O8P [outside]. imp_e⇌, no gene assigned.
- lcts e Lactose C12H22O11 [extracellular space] → lcts_e_Lactose C12H22O11_C12H22O11 [outside]. lcts_e⇌, no gene assigned.
- ocdca e Octadecanoate (n-C18:0) [extracellular space] → ocdca_e_Octadecanoate (n-C18:0)_C18H35O2 [outside]. ocdca_e⇌, no gene assigned.
- pgp141 c Phosphatidylglycerophosphate (ditetradec-7-enoyl, n-C14:1) [cytosol] + atp c ATP C10H12N5O13P3 [cytosol] + h2o c H2O H2O [cytosol] → pi c Phosphate [cytosol] + adp c ADP C10H12N5O10P2 [cytosol] + h c H+ [cytosol] + pgp141 p Phosphatidylglycerophosphate (ditetradec-7-enoyl, n-C14:1) [periplasm]. atp c+h2o c+pgp141 c→adp c+h c+pi c+pgp141 p, encoded by NP_215789.
- asp L p L-Aspartate [periplasm] + atp c ATP C10H12N5O13P3 [cytosol] + h2o c H2O H2O [cytosol] → pi c Phosphate [cytosol] + adp c ADP C10H12N5O10P2 [cytosol] + h c H+ [cytosol] + asp L c L-Aspartate [cytosol]. atp c+h2o c+asp L p→adp c+asp L c+h c+pi c (EC 3.6.3.21), no gene assigned.
- asn L p L-Asparagine [periplasm] + atp c ATP C10H12N5O13P3 [cytosol] + h2o c H2O H2O [cytosol] → pi c Phosphate [cytosol] + adp c ADP C10H12N5O10P2 [cytosol] + h c H+ [cytosol] + asn L c L-Asparagine [cytosol]. atp c+h2o c+asn L p→adp c+asn L c+h c+pi c, no gene assigned.
- glyb e Glycine betaine [extracellular space] + atp c ATP C10H12N5O13P3 [cytosol] + h2o c H2O H2O [cytosol] → pi c Phosphate [cytosol] + adp c ADP C10H12N5O10P2 [cytosol] + h c H+ [cytosol] + glyb c Glycine betaine [cytosol]. atp c+h2o c+glyb e→adp c+glyb c+h c+pi c, no gene assigned.
- LPS11 VL e Extracellular lipopolysaccharide group O:11 with a very long O antigen polysaccharide [extracellular space] → LPS11_VL_e_Extracellular lipopolysaccharide group O:11 with a very long O antigen polysaccharide_C2770H4992N102O1996P4 [outside]. LPS11 VL e⇌, no gene assigned.
- atp c ATP C10H12N5O13P3 [cytosol] + h2o c H2O H2O [cytosol] + pi p Phosphate [periplasm] → 2 pi c Phosphate [cytosol] + adp c ADP C10H12N5O10P2 [cytosol] + h c H+ [cytosol]. atp c+h2o c+pi p→adp c+h c+2.0pi c (EC 3.6.3.27), no gene assigned.
- LPS17 VL e Extracellular lipopolysaccharide group O:17 with a very long O antigen polysaccharide [extracellular space] → LPS17_VL_e_Extracellular lipopolysaccharide group O:17 with a very long O antigen polysaccharide_C2170H3592N2O1596P4 [outside]. LPS17 VL e⇌, no gene assigned.
- LPS13 VL e Extracellular lipopolysaccharide group O:13 with a very long O antigen polysaccharide [extracellular space] → LPS13_VL_e_Extracellular lipopolysaccharide group O:13 with a very long O antigen polysaccharide_C2970H5292N202O1996P4 [outside]. LPS13 VL e⇌, no gene assigned.
- ocdcea e Octadecenoate (n-C18:1) [extracellular space] → ocdcea_e_Octadecenoate (n-C18:1)_C18H33O2 [outside]. ocdcea_e⇌, no gene assigned. Closed in the default model.
- salchs2 p Salmochelin-S2 [periplasm] → salchs2 e Salmochelin-S2 [extracellular space]. salchs2 p→salchs2 e, no gene assigned.
- ch4s e Methanethiol CH4S [extracellular space] ⇌ ch4s c Methanethiol CH4S [cytosol]. ch4s e⇌ch4s c, no gene assigned.
- LPS42 VL e Periplasmic lipopolysaccharide group O:42 with a very long O antigen polysaccharide [extracellular space] → LPS42_VL_e_Periplasmic lipopolysaccharide group O:42 with a very long O antigen polysaccharide_C3570H6392N202O2396P4 [outside]. LPS42 VL e⇌, no gene assigned.
- LPS56 ST p Periplasmic lipopolysaccharide group O:56 with a short O antigen polysaccharide [periplasm] → LPS56_ST_p_Periplasmic lipopolysaccharide group O:56 with a short O antigen polysaccharide_C320H567N17O181P4 [outside]. LPS56 ST p⇌, no gene assigned.
- cu2 c Copper [cytosol] + atp c ATP C10H12N5O13P3 [cytosol] + h2o c H2O H2O [cytosol] → pi c Phosphate [cytosol] + adp c ADP C10H12N5O10P2 [cytosol] + h c H+ [cytosol] + cu2 p Copper [periplasm]. atp c+cu2 c+h2o c→adp c+h c+pi c+cu2 p (EC 3.6.3.4), encoded by NP_217787 or NP_215484 or NP_214617 or NP_214606.
- tton e Trithionate [extracellular space] → tton p Trithionate [periplasm]. tton e→tton p, no gene assigned.
- 3cmp e 3 CMP C9H12N3O8P [extracellular space] → 3cmp_e_3 CMP C9H12N3O8P_C9H12N3O8P [outside]. 3cmp_e⇌, no gene assigned.
- salchs2fe p Salmochelin-S2-Fe-III [periplasm] + atp c ATP C10H12N5O13P3 [cytosol] + h2o c H2O H2O [cytosol] → pi c Phosphate [cytosol] + adp c ADP C10H12N5O10P2 [cytosol] + h c H+ [cytosol] + salchs2fe c Salmochelin-S2-Fe-III [cytosol]. atp c+h2o c+salchs2fe p→adp c+h c+pi c+salchs2fe c, no gene assigned.
- cysi L e L Cystine C6H12N2O4S2 [extracellular space] → cysi__L_e_L Cystine C6H12N2O4S2_C6H12N2O4S2 [outside]. cysi L e⇌, no gene assigned.
- glyb p Glycine betaine [periplasm] + atp c ATP C10H12N5O13P3 [cytosol] + h2o c H2O H2O [cytosol] → pi c Phosphate [cytosol] + adp c ADP C10H12N5O10P2 [cytosol] + h c H+ [cytosol] + glyb c Glycine betaine [cytosol]. atp c+h2o c+glyb p→adp c+glyb c+h c+pi c, no gene assigned.
- 23dhbzs3 p 2-3-dihydroxybenzoylserine trimer [periplasm] → 23dhbzs3 e 2-3-dihydroxybenzoylserine trimer [extracellular space]. 23dhbzs3 p→23dhbzs3 e, no gene assigned.
- 23dhbzs3 e 2-3-dihydroxybenzoylserine trimer [extracellular space] → 23dhbzs3_e_2-3-dihydroxybenzoylserine trimer_C30H29N3O16 [outside]. 23dhbzs3_e⇌, no gene assigned.
- atp c ATP C10H12N5O13P3 [cytosol] + h2o c H2O H2O [cytosol] + pg140 c Phosphatidylglycerol (ditetradecanoyl, n-C14:0) [cytosol] → pi c Phosphate [cytosol] + adp c ADP C10H12N5O10P2 [cytosol] + h c H+ [cytosol] + pg140 p Phosphatidylglycerol (ditetradecanoyl, n-C14:0) [periplasm]. atp c+h2o c+pg140 c→adp c+h c+pi c+pg140 p, encoded by NP_215789.
- pydxn e Pyridoxine [extracellular space] ⇌ pydxn p Pyridoxine [periplasm]. pydxn e⇌pydxn p, no gene assigned.
- pydxn p Pyridoxine [periplasm] → pydxn c Pyridoxine [cytosol]. pydxn p→pydxn c, no gene assigned.
- LPS9 VL e Periplasmic lipopolysaccharide group O:9 with a very long O antigen polysaccharide [extracellular space] → LPS9_VL_e_Periplasmic lipopolysaccharide group O:9 with a very long O antigen polysaccharide_C2570H4392N2O1796P4 [outside]. LPS9 VL e⇌, no gene assigned.
- pgp161 c Phosphatidylglycerophosphate (dihexadec-9-enoyl, n-C16:1) [cytosol] + atp c ATP C10H12N5O13P3 [cytosol] + h2o c H2O H2O [cytosol] → pi c Phosphate [cytosol] + adp c ADP C10H12N5O10P2 [cytosol] + h c H+ [cytosol] + pgp161 p Phosphatidylglycerophosphate (dihexadec-9-enoyl, n-C16:1) [periplasm]. atp c+h2o c+pgp161 c→adp c+h c+pi c+pgp161 p, encoded by NP_215789.
- feroxE p Ferrioxamine-E [periplasm] ⇌ feroxE c Ferrioxamine-E [cytosol]. feroxE p⇌feroxE c, no gene assigned.
- metsox S L e L-Methionine Sulfoxide [extracellular space] → metsox_S__L_e_L-Methionine Sulfoxide_C5H11NO3S [outside]. metsox S L e⇌, no gene assigned.
- no e Nitric oxide [extracellular space] → no_e_Nitric oxide_NO [outside]. no_e⇌, no gene assigned.
- malt p Maltose C12H22O11 [periplasm] + atp c ATP C10H12N5O13P3 [cytosol] + h2o c H2O H2O [cytosol] → pi c Phosphate [cytosol] + adp c ADP C10H12N5O10P2 [cytosol] + h c H+ [cytosol] + malt c Maltose C12H22O11 [cytosol]. atp c+h2o c+malt p→adp c+h c+malt c+pi c (EC 3.6.3.19), no gene assigned.
- dca e Decanoate (n-C10:0) [extracellular space] → dca_e_Decanoate (n-C10:0)_C10H19O2 [outside]. dca_e⇌, no gene assigned.
- fusa e Fusidic acid [extracellular space] → fusa_e_Fusidic acid_C31H48O5 [outside]. fusa_e⇌, no gene assigned.
- lipa c KDO(2)-lipid (A) [cytosol] + atp c ATP C10H12N5O13P3 [cytosol] + h2o c H2O H2O [cytosol] → pi c Phosphate [cytosol] + adp c ADP C10H12N5O10P2 [cytosol] + h c H+ [cytosol] + lipa p KDO(2)-lipid (A) [periplasm]. atp c+h2o c+lipa c→adp c+h c+pi c+lipa p, encoded by NP_215789.
- lipa p KDO(2)-lipid (A) [periplasm] + atp c ATP C10H12N5O13P3 [cytosol] + h2o c H2O H2O [cytosol] → pi c Phosphate [cytosol] + lipa e KDO(2)-lipid (A) [extracellular space] + adp c ADP C10H12N5O10P2 [cytosol] + h c H+ [cytosol]. atp c+h2o c+lipa p→adp c+h c+pi c+lipa e, no gene assigned.
- lipa e KDO(2)-lipid (A) [extracellular space] → lipa_e_KDO(2)-lipid (A)_C110H196N2O39P2 [outside]. lipa_e⇌, no gene assigned.
- lipa p KDO(2)-lipid (A) [periplasm] → lipa e KDO(2)-lipid (A) [extracellular space]. lipa p→lipa e, no gene assigned.
- LPS9 ST e Periplasmic lipopolysaccharide group O:9 with a short O antigen polysaccharide [extracellular space] → LPS9_ST_e_Periplasmic lipopolysaccharide group O:9 with a short O antigen polysaccharide_C290H497N2O181P4 [outside]. LPS9 ST e⇌, no gene assigned.
- atp c ATP C10H12N5O13P3 [cytosol] + h2o c H2O H2O [cytosol] + leu L p L-Leucine [periplasm] → pi c Phosphate [cytosol] + adp c ADP C10H12N5O10P2 [cytosol] + h c H+ [cytosol] + leu L c L-Leucine [cytosol]. atp c+h2o c+leu L p→adp c+h c+leu L c+pi c, no gene assigned.
- LPS39 VL e Periplasmic lipopolysaccharide group O:39 with a very long O antigen polysaccharide [extracellular space] → LPS39_VL_e_Periplasmic lipopolysaccharide group O:39 with a very long O antigen polysaccharide_C2970H5292N202O1896P4 [outside]. LPS39 VL e⇌, no gene assigned.
- LPS35 VL e Extracellular lipopolysaccharide group O:35 with a very long O antigen polysaccharide [extracellular space] → LPS35_VL_e_Extracellular lipopolysaccharide group O:35 with a very long O antigen polysaccharide_C3370H6092N102O2196P4 [outside]. LPS35 VL e⇌, no gene assigned.
- 14glucan p 1,4-alpha-D-glucan [periplasm] + atp c ATP C10H12N5O13P3 [cytosol] + h2o c H2O H2O [cytosol] → pi c Phosphate [cytosol] + adp c ADP C10H12N5O10P2 [cytosol] + h c H+ [cytosol] + 14glucan c 1,4-alpha-D-glucan [cytosol]. atp c+h2o c+14glucan p→14glucan c+adp c+h c+pi c, no gene assigned.
- dtmp e DTMP C10H13N2O8P [extracellular space] → dtmp_e_DTMP C10H13N2O8P_C10H13N2O8P [outside]. dtmp_e⇌, no gene assigned.
- nh4 e Ammonium [extracellular space] ⇌ nh4 c Ammonium [cytosol]. nh4 e⇌nh4 c, encoded by NP_217436.
- nh4 p Ammonium [periplasm] ⇌ nh4 c Ammonium [cytosol]. nh4 p⇌nh4 c, encoded by NP_217436.
- pea c Phenylethyl alcohol [cytosol] ⇌ pea e Phenylethyl alcohol [extracellular space]. pea c⇌pea e, no gene assigned.
- pea e Phenylethyl alcohol [extracellular space] → pea_e_Phenylethyl alcohol_C8H10O [outside]. pea_e⇌, no gene assigned.
- LPS56 VL p Periplasmic lipopolysaccharide group O:56 with a very long O antigen polysaccharide [periplasm] → LPS56_VL_p_Periplasmic lipopolysaccharide group O:56 with a very long O antigen polysaccharide_C3170H5792N302O1796P4 [outside]. LPS56 VL p⇌, no gene assigned.
- mg2 p Magnesium [periplasm] + atp c ATP C10H12N5O13P3 [cytosol] + h2o c H2O H2O [cytosol] → mg2 c Magnesium [cytosol] + pi c Phosphate [cytosol] + adp c ADP C10H12N5O10P2 [cytosol] + h c H+ [cytosol]. atp c+h2o c+mg2 p→adp c+h c+mg2 c+pi c (EC 3.6.3.2), encoded by NP_216513.
- 12ppd R p (R)-Propane-1,2-diol [periplasm] ⇌ 12ppd R c (R)-Propane-1,2-diol [cytosol]. 12ppd R p⇌12ppd R c, no gene assigned.
- melib e Melibiose C12H22O11 [extracellular space] → melib_e_Melibiose C12H22O11_C12H22O11 [outside]. melib_e⇌, no gene assigned.
- salchs4fe p Salmochelin-S4-Fe-III [periplasm] + atp c ATP C10H12N5O13P3 [cytosol] + h2o c H2O H2O [cytosol] → pi c Phosphate [cytosol] + adp c ADP C10H12N5O10P2 [cytosol] + h c H+ [cytosol] + salchs4fe c Salmochelin-S4-Fe-III [cytosol]. atp c+h2o c+salchs4fe p→adp c+h c+pi c+salchs4fe c, no gene assigned.
- dms e Dimethyl sulfide [extracellular space] → dms_e_Dimethyl sulfide_C2H6S [outside]. dms_e⇌, no gene assigned.
- LPS7 L e Extracellular lipopolysaccharide group O:7 with a long O antigen polysaccharide [extracellular space] → LPS7__L_e_Extracellular lipopolysaccharide group O:7 with a long O antigen polysaccharide_C820H1467N27O596P4 [outside]. LPS7 L e⇌, no gene assigned.
- atp c ATP C10H12N5O13P3 [cytosol] + h2o c H2O H2O [cytosol] + chol e Choline C5H14NO [extracellular space] → pi c Phosphate [cytosol] + adp c ADP C10H12N5O10P2 [cytosol] + h c H+ [cytosol] + chol c Choline C5H14NO [cytosol]. atp c+h2o c+chol e→adp c+chol c+h c+pi c, no gene assigned.
- pg180 c Phosphatidylglycerol (dioctadecanoyl, n-C18:0) [cytosol] + atp c ATP C10H12N5O13P3 [cytosol] + h2o c H2O H2O [cytosol] → pi c Phosphate [cytosol] + adp c ADP C10H12N5O10P2 [cytosol] + h c H+ [cytosol] + pg180 p Phosphatidylglycerol (dioctadecanoyl, n-C18:0) [periplasm]. atp c+h2o c+pg180 c→adp c+h c+pi c+pg180 p, encoded by NP_215789.
- atp c ATP C10H12N5O13P3 [cytosol] + h2o c H2O H2O [cytosol] + pg160 c Phosphatidylglycerol (dihexadecanoyl, n-C16:0) [cytosol] → pi c Phosphate [cytosol] + adp c ADP C10H12N5O10P2 [cytosol] + h c H+ [cytosol] + pg160 p Phosphatidylglycerol (dihexadecanoyl, n-C16:0) [periplasm]. atp c+h2o c+pg160 c→adp c+h c+pi c+pg160 p, encoded by NP_215789.
- glyb e Glycine betaine [extracellular space] → glyb_e_Glycine betaine_C5H11NO2 [outside]. glyb_e⇌, no gene assigned.
- 2mbald c 2 methylbutyraldehyde C5H10O [cytosol] ⇌ 2mbald e 2 methylbutyraldehyde C5H10O [extracellular space]. 2mbald c⇌2mbald e, no gene assigned.
- 2mbald e 2 methylbutyraldehyde C5H10O [extracellular space] → 2mbald_e_2 methylbutyraldehyde C5H10O_C5H10O [outside]. 2mbald_e⇌, no gene assigned.
- atp c ATP C10H12N5O13P3 [cytosol] + h2o c H2O H2O [cytosol] + orn p Ornithine [periplasm] → pi c Phosphate [cytosol] + adp c ADP C10H12N5O10P2 [cytosol] + h c H+ [cytosol] + orn c Ornithine [cytosol]. atp c+h2o c+orn p→adp c+h c+orn c+pi c (EC 3.6.3.21), no gene assigned.
- 23cgmp e 2',3'-Cyclic GMP [extracellular space] → 23cgmp_e_2',3'-Cyclic GMP_C10H11N5O7P [outside]. 23cgmp_e⇌, no gene assigned.
- pe161 c Phosphatidylethanolamine (dihexadec-9enoyl, n-C16:1) [cytosol] + atp c ATP C10H12N5O13P3 [cytosol] + h2o c H2O H2O [cytosol] → pi c Phosphate [cytosol] + adp c ADP C10H12N5O10P2 [cytosol] + h c H+ [cytosol] + pe161 p Phosphatidylethanolamine (dihexadec-9enoyl, n-C16:1) [periplasm]. atp c+h2o c+pe161 c→adp c+h c+pi c+pe161 p, encoded by NP_215789.
- pe141 c Phosphatidylethanolamine (ditetradec-7-enoyl, n-C14:1) [cytosol] + atp c ATP C10H12N5O13P3 [cytosol] + h2o c H2O H2O [cytosol] → pi c Phosphate [cytosol] + pe141 p Phosphatidylethanolamine (ditetradec-7-enoyl, n-C14:1) [periplasm] + adp c ADP C10H12N5O10P2 [cytosol] + h c H+ [cytosol]. atp c+h2o c+pe141 c→adp c+h c+pi c+pe141 p, encoded by NP_215789.
- udcpo4 p Undecaprenyl diphosphate galactose-rhamnose-mannose-abequose [periplasm] → udcpo4 e Undecaprenyl diphosphate galactose-rhamnose-mannose-abequose [extracellular space]. udcpo4 p⇌udcpo4 e, no gene assigned. Closed in the default model.
- udcpo4 e Undecaprenyl diphosphate galactose-rhamnose-mannose-abequose [extracellular space] → udcpo4_e_Undecaprenyl diphosphate galactose-rhamnose-mannose-abequose_C79H132O24P2 [outside]. udcpo4_e⇌, no gene assigned.
- malt e Maltose C12H22O11 [extracellular space] + atp c ATP C10H12N5O13P3 [cytosol] + h2o c H2O H2O [cytosol] → pi c Phosphate [cytosol] + adp c ADP C10H12N5O10P2 [cytosol] + h c H+ [cytosol] + malt c Maltose C12H22O11 [cytosol]. atp c+h2o c+malt e→adp c+h c+malt c+pi c (EC 3.6.3.19), no gene assigned.
- galam e D Galactosamine C6H13NO5 [extracellular space] → galam_e_D Galactosamine C6H13NO5_C6H13NO5 [outside]. galam_e⇌, no gene assigned.
- LPS60 VL e Extracellular lipopolysaccharide group O:60 with a very long O antigen polysaccharide [extracellular space] → LPS60_VL_e_Extracellular lipopolysaccharide group O:60 with a very long O antigen polysaccharide_C2870H5192N202O1996P4 [outside]. LPS60 VL e⇌, no gene assigned.
- LPS62 VL e Periplasmic lipopolysaccharide group O:62 with a very long O antigen polysaccharide [extracellular space] → LPS62_VL_e_Periplasmic lipopolysaccharide group O:62 with a very long O antigen polysaccharide_C3570H6092N202O2396P4 [outside]. LPS62 VL e⇌, no gene assigned.
- LPS51 VL e Periplasmic lipopolysaccharide group O:51 with a very long O antigen polysaccharide [extracellular space] → LPS51_VL_e_Periplasmic lipopolysaccharide group O:51 with a very long O antigen polysaccharide_C3770H6692N302O2596P4 [outside]. LPS51 VL e⇌, no gene assigned.
- dump e DUMP C9H11N2O8P [extracellular space] → dump_e_DUMP C9H11N2O8P_C9H11N2O8P [outside]. dump_e⇌, no gene assigned.
- colipamin p Core-oligosaccharide-lipid-A min [periplasm] → colipamin e Core-oligosaccharide-lipid-A min [extracellular space]. colipamin p→colipamin e, no gene assigned.
- colipamin e Core-oligosaccharide-lipid-A min [extracellular space] → colipamin_e_Core-oligosaccharide-lipid-A min_C170H294N2O93P3 [outside]. colipamin_e⇌, no gene assigned.
- urea e Urea CH4N2O [extracellular space] → urea_e_Urea CH4N2O_CH4N2O [outside]. urea_e⇌, no gene assigned. Closed in the default model.
- peng e Penicillin G C16H18N2O4S [extracellular space] → peng_e_Penicillin G C16H18N2O4S_C16H18N2O4S [outside]. peng_e⇌, no gene assigned.
- taur p Taurine C2H7NO3S [periplasm] + atp c ATP C10H12N5O13P3 [cytosol] + h2o c H2O H2O [cytosol] → pi c Phosphate [cytosol] + adp c ADP C10H12N5O10P2 [cytosol] + h c H+ [cytosol] + taur c Taurine C2H7NO3S [cytosol]. atp c+h2o c+taur p→adp c+h c+pi c+taur c (EC 3.6.3.36), no gene assigned.
- atp c ATP C10H12N5O13P3 [cytosol] + h2o c H2O H2O [cytosol] + cysi L p L Cystine C6H12N2O4S2 [periplasm] → pi c Phosphate [cytosol] + adp c ADP C10H12N5O10P2 [cytosol] + h c H+ [cytosol] + cysi L c L Cystine C6H12N2O4S2 [cytosol]. atp c+h2o c+cysi L p→adp c+h c+pi c+cysi L c (EC 3.6.3.21), no gene assigned.
- fe3 p Iron (Fe3+) [periplasm] + atp c ATP C10H12N5O13P3 [cytosol] + h2o c H2O H2O [cytosol] → pi c Phosphate [cytosol] + adp c ADP C10H12N5O10P2 [cytosol] + h c H+ [cytosol] + fe3 c Iron (Fe3+) [cytosol]. atp c+h2o c+fe3 p→adp c+fe3 c+h c+pi c (EC 3.6.3.30), no gene assigned.
- fe3 e Iron (Fe3+) [extracellular space] + atp c ATP C10H12N5O13P3 [cytosol] + h2o c H2O H2O [cytosol] → pi c Phosphate [cytosol] + adp c ADP C10H12N5O10P2 [cytosol] + h c H+ [cytosol] + fe3 c Iron (Fe3+) [cytosol]. atp c+h2o c+fe3 e→adp c+fe3 c+h c+pi c (EC 3.6.3.30), no gene assigned.
- ala L p L-Alanine [periplasm] + atp c ATP C10H12N5O13P3 [cytosol] + h2o c H2O H2O [cytosol] → pi c Phosphate [cytosol] + adp c ADP C10H12N5O10P2 [cytosol] + h c H+ [cytosol] + ala L c L-Alanine [cytosol]. atp c+h2o c+ala L p→adp c+ala L c+h c+pi c, no gene assigned.
- LPS57 VL e Extracellular lipopolysaccharide group O:57 with a very long O antigen polysaccharide [extracellular space] → LPS57_VL_e_Extracellular lipopolysaccharide group O:57 with a very long O antigen polysaccharide_C3570H6392N202O2396P4 [outside]. LPS57 VL e⇌, no gene assigned.
- LPS59 VL e Extracellular lipopolysaccharide group O:59 with a very long O antigen polysaccharide [extracellular space] → LPS59_VL_e_Extracellular lipopolysaccharide group O:59 with a very long O antigen polysaccharide_C2970H5292N202O1996P4 [outside]. LPS59 VL e⇌, no gene assigned.
- LPS28ac L e Periplasmic lipopolysaccharide group O:28ac with a long O antigen polysaccharide [extracellular space] → LPS28ac__L_e_Periplasmic lipopolysaccharide group O:28ac with a long O antigen polysaccharide_C1020H1817N52O671P4 [outside]. LPS28ac L e⇌, no gene assigned.
- tcynt e Thiocyanate [extracellular space] → tcynt e Thiocyanate CNS [outside]. tcynt_e⇌, no gene assigned.
- ttdca e Tetradecanoate (n-C14:0) [extracellular space] → ttdca_e_Tetradecanoate (n-C14:0)_C14H27O2 [outside]. ttdca_e⇌, no gene assigned.
- octa e Octanoate (n-C8:0) [extracellular space] → octa_e_Octanoate (n-C8:0)_C8H15O2 [outside]. octa_e⇌, no gene assigned.
- LPS40 VL e Extracellular lipopolysaccharide group O:40 with a very long O antigen polysaccharide [extracellular space] → LPS40_VL_e_Extracellular lipopolysaccharide group O:40 with a very long O antigen polysaccharide_C3770H6692N302O2596P4 [outside]. LPS40 VL e⇌, no gene assigned.
- butso3 p Butanesulfonate [periplasm] + atp c ATP C10H12N5O13P3 [cytosol] + h2o c H2O H2O [cytosol] → pi c Phosphate [cytosol] + adp c ADP C10H12N5O10P2 [cytosol] + h c H+ [cytosol] + butso3 c Butanesulfonate [cytosol]. atp c+h2o c+butso3 p→adp c+butso3 c+h c+pi c, no gene assigned.